Metabolic pathways - Protobothrops mucrosquamatus (Taiwan habu) (part 3 of 14)
KEGG pathway pmur01100
Organism: Protobothrops mucrosquamatus (Taiwan habu) (Eukaryotes > Animals > Reptiles > Squamata)
The steps and any description are KEGG's general ones. This genome's genes are matched to them by orthology.

[N-glycan biosynthesis, complex type (module M00075, complete in this genome)]
7. From the product of step 2: (GlcNAc)4 (Man)3 (Asn)1 <=> Core fucose. GDP-L-fucose + G00015 <=> GDP + Core fucose (R05988, EC 2.4.1.68). Catalysed by glycoprotein 6-alpha-L-fucosyltransferase: FUT8 (107296798).
8. Core fucose <=> (Gal)2 (GlcNAc)4 (LFuc)1 (Man)3 (Asn)1. 2 UDP-D-galactose + Core fucose <=> 2 UDP + G00017 (R05989, EC 2.4.1.38). Catalysed by beta-1,4-galactosyltransferase 1: B4GALT1 (107285615); beta-1,4-galactosyltransferase 2: B4GALT2 (107283468); beta-1,4-galactosyltransferase 3: 107287654, 107288004, B4GALT3 (107300024).
9. (Gal)2 (GlcNAc)4 (LFuc)1 (Man)3 (Asn)1 <=> DS 3. 2 CMP-N-acetylneuraminate + G00017 <=> 2 CMP + DS 3 (R05990, EC 2.4.3.1). Catalysed by beta-galactoside alpha-2,6-sialyltransferase (sialyltransferase 1): 107286474.

[Adenine ribonucleotide degradation, AMP => Urate (module M00958, complete in this genome)]
1. AMP <=> IMP. AMP + H2O <=> IMP + Ammonia (R00181, EC 3.5.4.6). Catalysed by AMP deaminase: AMPD1 (107284051), AMPD3 (107292138), AMPD2 (107292613).
2. IMP <=> Inosine. IMP + H2O <=> Inosine + Orthophosphate (R01126, EC 3.1.3.5). Catalysed by 5'-nucleotidase: NT5DC4 (107283250), NT5C1A (107283743), 107284925, NT5C (107286649), NT5M (107289133), 107290777, NT5C2 (107290848); 5'-nucleotidase: NT5E (107284752).
3. From the substrate of step 1: AMP <=> Adenosine. AMP + H2O <=> Adenosine + Orthophosphate (R00183, EC 3.1.3.5). Catalysed by 5'-nucleotidase: NT5DC4, NT5C1A, 107284925, NT5C, NT5M, 107290777, NT5C2; 5'-nucleotidase: NT5E.
4. Adenosine <=> Inosine. Adenosine + H2O <=> Inosine + Ammonia (R01560, EC 3.5.4.4). Catalysed by adenosine deaminase: ADA (107300443); purine-nucleoside/S-methyl-5'-thioadenosine phosphorylase / adenosine deaminase: LACC1; adenosine deaminase CECR1: ADA2 (107288333).
5. Inosine <=> Hypoxanthine. Inosine + Orthophosphate <=> Hypoxanthine + alpha-D-Ribose 1-phosphate (R01863, EC 2.4.2.1). Catalysed by purine-nucleoside phosphorylase: PNP (107292320); purine-nucleoside/S-methyl-5'-thioadenosine phosphorylase / adenosine deaminase: LACC1.
6. Hypoxanthine <=> Xanthine. Hypoxanthine + NAD+ + H2O <=> Xanthine + NADH + H+ (R01768, EC 1.17.1.4). Catalysed by xanthine dehydrogenase/oxidase: XDH (107297206). Alternatively: Hypoxanthine + Oxygen + H2O <=> Xanthine + Hydrogen peroxide (R01769, EC 1.17.3.2). Catalysed by xanthine dehydrogenase/oxidase: XDH.
7. Xanthine <=> Urate. Xanthine + NAD+ + H2O <=> Urate + NADH + H+ (R02103, EC 1.17.1.4). Catalysed by xanthine dehydrogenase/oxidase: XDH. Alternatively: Xanthine + H2O + Oxygen <=> Urate + Hydrogen peroxide (R02107, EC 1.17.3.2). Catalysed by xanthine dehydrogenase/oxidase: XDH.

[Glucuronate pathway (uronate pathway) (module M00014, complete in this genome)]
1. UDP-glucose <=> UDP-glucuronate. UDP-glucose + H2O + 2 NAD+ <=> UDP-glucuronate + 2 NADH + 2 H+ (R00286, EC 1.1.1.22). Catalysed by UDPglucose 6-dehydrogenase: UGDH (107302808).
2. UDP-glucuronate <=> beta-D-Glucuronoside. UDP-glucuronate + ROH <=> UDP + beta-D-Glucuronoside (R01383, EC 2.4.1.17). Catalysed by glucuronosyltransferase: 107286748, UGT1A1 (107294035).
3. beta-D-Glucuronoside <=> D-Glucuronate. H2O + beta-D-Glucuronoside <=> D-Glucuronate + Alcohol (R01478, EC 3.2.1.31). Catalysed by beta-glucuronidase: GUSB (107287132); klotho: KL (107286822).
4. D-Glucuronate <=> L-Gulonate. L-Gulonate + NADP+ <=> D-Glucuronate + NADPH + H+ (R01481, EC 1.1.1.2). Catalysed by alcohol dehydrogenase (NADP+): AKR1A1 (107283429).
5. L-Gulonate <=> 3-Dehydro-L-gulonate. L-Gulonate + NAD+ <=> 3-Dehydro-L-gulonate + NADH + H+ (R02640, EC 1.1.1.45). Catalysed by L-gulonate 3-dehydrogenase: CRYL1 (107286120).
6. 3-Dehydro-L-gulonate <=> L-Xylulose. Reaction R01905. No gene is listed for this step.
7. L-Xylulose <=> Xylitol. Xylitol + NADP+ <=> L-Xylulose + NADPH + H+ (R01904, EC 1.1.1.10). Catalysed by L-xylulose reductase: DCXR (107288861).
8. Xylitol <=> D-Xylulose. Xylitol + NAD+ <=> D-Xylulose + NADH + H+ (R01896, EC 1.1.1.14). Catalysed by L-iditol 2-dehydrogenase: SORD (107294067).
9. D-Xylulose <=> D-Xylulose 5-phosphate. ATP + D-Xylulose <=> ADP + D-Xylulose 5-phosphate (R01639, EC 2.7.1.17). Catalysed by xylulokinase: XYLB (107303317).

[Heparan sulfate degradation (module M00078, complete in this genome)]
1. Heparan sulfate <=> (GlcA)2 (GlcN)1 (GlcNAc)1 (LIdoA)1 (S)4. Heparan sulfate + H2O <=> Heparan sulfate + G13034 (R07811, EC 3.2.1.166, 3.2.1.-). Catalysed by heparanase: HPSE (107303159); heparanase 2: HPSE2 (107287746).
2. (GlcA)2 (GlcN)1 (GlcNAc)1 (LIdoA)1 (S)4 <=> (GlcA)2 (GlcN)1 (GlcNAc)1 (LIdoA)1 (S)3. G13034 + H2O <=> G13035 + Sulfate (R07812, EC 3.1.6.13). Catalysed by iduronate 2-sulfatase: IDS (107291666).
3. (GlcA)2 (GlcN)1 (GlcNAc)1 (LIdoA)1 (S)3 <=> (GlcA)2 (GlcN)1 (GlcNAc)1 (S)3. G13035 + H2O <=> G13036 + L-Iduronic acid (R07813, EC 3.2.1.76). Catalysed by L-iduronidase: IDUA (107291845).
4. (GlcA)2 (GlcN)1 (GlcNAc)1 (S)3 <=> (GlcA)2 (GlcN)1 (GlcNAc)1 (S)2. G13036 + H2O <=> G13037 + Sulfate (R07814, EC 3.10.1.1). Catalysed by N-sulfoglucosamine sulfohydrolase: SGSH (107288798).
5. (GlcA)2 (GlcN)1 (GlcNAc)1 (S)2 <=> (GlcA)2 (GlcNAc)2 (S)2. Acetyl-CoA + G13037 <=> CoA + G13038 (R07815, EC 2.3.1.78). Catalysed by heparan-alpha-glucosaminide N-acetyltransferase: HGSNAT (107302378).
6. (GlcA)2 (GlcNAc)2 (S)2 <=> (GlcA)2 (GlcNAc)1 (S)2. G13038 + H2O <=> G13039 + N-Acetyl-D-glucosamine (R07816, EC 3.2.1.50). Catalysed by alpha-N-acetylglucosaminidase: NAGLU (107282677).
7. (GlcA)2 (GlcNAc)1 (S)2 <=> (GlcA)2 (GlcNAc)1 (S)1. Reaction R07817. No gene is listed for this step.
8. (GlcA)2 (GlcNAc)1 (S)1 <=> (GlcA)1 (GlcNAc)1 (S)1. G13040 + H2O <=> G09660 + D-Glucuronate (R07818, EC 3.2.1.31). Catalysed by beta-glucuronidase: GUSB.
9. (GlcA)1 (GlcNAc)1 (S)1 <=> (GlcA)1 (GlcNAc)1. G09660 + H2O <=> G02632 + Sulfate (R07819, EC 3.1.6.14). Catalysed by N-acetylglucosamine-6-sulfatase: 107287959, GNS (107291795).

[beta-Oxidation, peroxisome, VLCFA (module M00861, complete in this genome)]
1. (6Z,9Z,12Z,15Z,18Z,21Z)-Tetracosahexaenoyl-CoA => (2E,6Z,9Z,12Z,15Z,18Z,21Z)-Tetracosaheptaenoyl-CoA. (6Z,9Z,12Z,15Z,18Z,21Z)-Tetracosahexaenoyl-CoA + Oxygen <=> (2E,6Z,9Z,12Z,15Z,18Z,21Z)-Tetracosaheptaenoyl-CoA + Hydrogen peroxide (R07934, EC 1.3.3.6). Catalysed by acyl-CoA oxidase: ACOX1, ACOX3.
2. (2E,6Z,9Z,12Z,15Z,18Z,21Z)-Tetracosaheptaenoyl-CoA => (3R,6Z,9Z,12Z,15Z,18Z,21Z)-3-Hydroxytetracosahexaenoyl-CoA. (3R,6Z,9Z,12Z,15Z,18Z,21Z)-3-Hydroxytetracosahexaenoyl-CoA <=> (2E,6Z,9Z,12Z,15Z,18Z,21Z)-Tetracosaheptaenoyl-CoA + H2O (R07935, EC 4.2.1.119). Catalysed by (3R)-3-hydroxyacyl-CoA dehydrogenase / 3a,7a,12a-trihydroxy-5b-cholest-24-enoyl-CoA hydratase / enoyl-CoA hydratase 2: HSD17B4 (107294349).
3. (3R,6Z,9Z,12Z,15Z,18Z,21Z)-3-Hydroxytetracosahexaenoyl-CoA => (6Z,9Z,12Z,15Z,18Z,21Z)-3-Oxotetracosahexaenoyl-CoA. (3R,6Z,9Z,12Z,15Z,18Z,21Z)-3-Hydroxytetracosahexaenoyl-CoA + NAD+ <=> (6Z,9Z,12Z,15Z,18Z,21Z)-3-Oxotetracosahexaenoyl-CoA + NADH + H+ (R07936, EC 1.1.1.-). Catalysed by (3R)-3-hydroxyacyl-CoA dehydrogenase / 3a,7a,12a-trihydroxy-5b-cholest-24-enoyl-CoA hydratase / enoyl-CoA hydratase 2: HSD17B4.
4. (6Z,9Z,12Z,15Z,18Z,21Z)-3-Oxotetracosahexaenoyl-CoA => (4Z,7Z,10Z,13Z,16Z,19Z)-Docosahexaenoyl-CoA. (4Z,7Z,10Z,13Z,16Z,19Z)-Docosahexaenoyl-CoA + Acetyl-CoA <=> CoA + (6Z,9Z,12Z,15Z,18Z,21Z)-3-Oxotetracosahexaenoyl-CoA (R07937, EC 2.3.1.16, 2.3.1.176). Catalysed by acetyl-CoA acyltransferase 1: ACAA1; sterol carrier protein 2: SCP2 (107283044).
5. New starting compound: (6Z,9Z,12Z,15Z,18Z)-Tetracosapentaenoyl-CoA => (2E,6Z,9Z,12Z,15Z,18Z)-Tetracosahexaenoyl-CoA. (6Z,9Z,12Z,15Z,18Z)-Tetracosapentaenoyl-CoA + Oxygen <=> (2E,6Z,9Z,12Z,15Z,18Z)-Tetracosahexaenoyl-CoA + Hydrogen peroxide (R07950, EC 1.3.3.6). Catalysed by acyl-CoA oxidase: ACOX1, ACOX3.
6. (2E,6Z,9Z,12Z,15Z,18Z)-Tetracosahexaenoyl-CoA => (3R,6Z,9Z,12Z,15Z,18Z)-3-Hydroxytetracosapentaenoyl-CoA. (3R,6Z,9Z,12Z,15Z,18Z)-3-Hydroxytetracosapentaenoyl-CoA <=> (2E,6Z,9Z,12Z,15Z,18Z)-Tetracosahexaenoyl-CoA + H2O (R07951, EC 4.2.1.119). Catalysed by (3R)-3-hydroxyacyl-CoA dehydrogenase / 3a,7a,12a-trihydroxy-5b-cholest-24-enoyl-CoA hydratase / enoyl-CoA hydratase 2: HSD17B4.
7. (3R,6Z,9Z,12Z,15Z,18Z)-3-Hydroxytetracosapentaenoyl-CoA => (6Z,9Z,12Z,15Z,18Z)-3-Oxotetracosapentaenoyl-CoA. (3R,6Z,9Z,12Z,15Z,18Z)-3-Hydroxytetracosapentaenoyl-CoA + NAD+ <=> (6Z,9Z,12Z,15Z,18Z)-3-Oxotetracosapentaenoyl-CoA + NADH + H+ (R07952, EC 1.1.1.-). Catalysed by (3R)-3-hydroxyacyl-CoA dehydrogenase / 3a,7a,12a-trihydroxy-5b-cholest-24-enoyl-CoA hydratase / enoyl-CoA hydratase 2: HSD17B4.
8. (6Z,9Z,12Z,15Z,18Z)-3-Oxotetracosapentaenoyl-CoA => (4Z,7Z,10Z,13Z,16Z)-Docosapentaenoyl-CoA. (4Z,7Z,10Z,13Z,16Z)-Docosapentaenoyl-CoA + Acetyl-CoA <=> CoA + (6Z,9Z,12Z,15Z,18Z)-3-Oxotetracosapentaenoyl-CoA (R07953, EC 2.3.1.16, 2.3.1.176). Catalysed by acetyl-CoA acyltransferase 1: ACAA1; sterol carrier protein 2: SCP2.

[Heme biosynthesis, animals and fungi, glycine => heme (module M00868, complete in this genome)]
1. Glycine <=> 5-Aminolevulinate. Succinyl-CoA + Glycine <=> 5-Aminolevulinate + CoA + CO2 (R00830, EC 2.3.1.37). Catalysed by 5-aminolevulinate synthase: ALAS2 (107286555), ALAS1 (107299847).
2. 5-Aminolevulinate <=> Porphobilinogen. 2 5-Aminolevulinate <=> Porphobilinogen + 2 H2O (R00036, EC 4.2.1.24). Catalysed by porphobilinogen synthase: ALAD (107302537).
3. Porphobilinogen <=> Hydroxymethylbilane. 4 Porphobilinogen + H2O <=> Hydroxymethylbilane + 4 Ammonia (R00084, EC 2.5.1.61). Catalysed by hydroxymethylbilane synthase: HMBS (107284794).
4. Hydroxymethylbilane <=> Uroporphyrinogen III. Hydroxymethylbilane <=> Uroporphyrinogen III + H2O (R03165, EC 4.2.1.75). Catalysed by uroporphyrinogen-III synthase: UROS (107288896).
5. Uroporphyrinogen III <=> Coproporphyrinogen III. Uroporphyrinogen III <=> Coproporphyrinogen III + 4 CO2 (R03197, EC 4.1.1.37). Catalysed by uroporphyrinogen decarboxylase: UROD (107283420).
6. Coproporphyrinogen III <=> Protoporphyrinogen IX. Coproporphyrinogen III + Oxygen <=> Protoporphyrinogen IX + 2 CO2 + 2 H2O (R03220, EC 1.3.3.3). Catalysed by coproporphyrinogen III oxidase: CPOX (107291774).
7. Protoporphyrinogen IX <=> Protoporphyrin. Protoporphyrinogen IX + 3 Oxygen <=> Protoporphyrin + 3 Hydrogen peroxide (R03222, EC 1.3.3.4). Catalysed by protoporphyrinogen/coproporphyrinogen III oxidase: PPOX (107300025).
8. Protoporphyrin <=> Heme. Protoporphyrin + Fe2+ <=> Heme + 2 H+ (R00310, EC 4.98.1.1). Catalysed by protoporphyrin/coproporphyrin ferrochelatase: FECH (107299803).

[beta-Oxidation, peroxisome, tri/dihydroxycholestanoyl-CoA => choloyl/chenodeoxycholoyl-CoA (module M00862, complete in this genome)]
1. (25S)-3alpha,7alpha,12alpha-Trihydroxy-5beta-cholestan-26-oyl-CoA <=> (24E)-3alpha,7alpha,12alpha-Trihydroxy-5beta-cholest-24-enoyl-CoA. (25S)-3alpha,7alpha,12alpha-Trihydroxy-5beta-cholestan-26-oyl-CoA + Acceptor <=> (24E)-3alpha,7alpha,12alpha-Trihydroxy-5beta-cholest-24-enoyl-CoA + Reduced acceptor (R08735, EC 1.17.99.3). Catalysed by 3alpha,7alpha,12alpha-trihydroxy-5beta-cholestanoyl-CoA 24-hydroxylase: ACOX2 (107296584).
2. (24E)-3alpha,7alpha,12alpha-Trihydroxy-5beta-cholest-24-enoyl-CoA <=> (24R,25R)-3alpha,7alpha,12alpha,24-Tetrahydroxy-5beta-cholestanoyl-CoA. (24R,25R)-3alpha,7alpha,12alpha,24-Tetrahydroxy-5beta-cholestanoyl-CoA <=> (24E)-3alpha,7alpha,12alpha-Trihydroxy-5beta-cholest-24-enoyl-CoA + H2O (R04813, EC 4.2.1.107). Catalysed by (3R)-3-hydroxyacyl-CoA dehydrogenase / 3a,7a,12a-trihydroxy-5b-cholest-24-enoyl-CoA hydratase / enoyl-CoA hydratase 2: HSD17B4.
3. (24R,25R)-3alpha,7alpha,12alpha,24-Tetrahydroxy-5beta-cholestanoyl-CoA <=> 3alpha,7alpha,12alpha-Trihydroxy-5beta-24-oxocholestanoyl-CoA. (24R,25R)-3alpha,7alpha,12alpha,24-Tetrahydroxy-5beta-cholestanoyl-CoA + NAD+ <=> 3alpha,7alpha,12alpha-Trihydroxy-5beta-24-oxocholestanoyl-CoA + NADH + H+ (R04812, EC 1.1.1.-). Catalysed by (3R)-3-hydroxyacyl-CoA dehydrogenase / 3a,7a,12a-trihydroxy-5b-cholest-24-enoyl-CoA hydratase / enoyl-CoA hydratase 2: HSD17B4.
4. 3alpha,7alpha,12alpha-Trihydroxy-5beta-24-oxocholestanoyl-CoA <=> Choloyl-CoA. Propanoyl-CoA + Choloyl-CoA <=> CoA + 3alpha,7alpha,12alpha-Trihydroxy-5beta-24-oxocholestanoyl-CoA (R03719, EC 2.3.1.176). Catalysed by sterol carrier protein 2: SCP2.
5. New starting compound: (25S)-3alpha,7alpha-Dihydroxy-5beta-cholestanoyl-CoA <=> (24E)-3alpha,7alpha-Dihydroxy-5beta-cholest-24-enoyl-CoA. (25S)-3alpha,7alpha-Dihydroxy-5beta-cholestanoyl-CoA + Acceptor <=> (24E)-3alpha,7alpha-Dihydroxy-5beta-cholest-24-enoyl-CoA + Reduced acceptor (R08740, EC 1.17.99.3). Catalysed by 3alpha,7alpha,12alpha-trihydroxy-5beta-cholestanoyl-CoA 24-hydroxylase: ACOX2.
6. (24E)-3alpha,7alpha-Dihydroxy-5beta-cholest-24-enoyl-CoA <=> (24R,25R)-3alpha,7alpha,24-Trihydroxy-5beta-cholestanoyl-CoA. (24E)-3alpha,7alpha-Dihydroxy-5beta-cholest-24-enoyl-CoA + H2O <=> (24R,25R)-3alpha,7alpha,24-Trihydroxy-5beta-cholestanoyl-CoA (R04809, EC 4.2.1.107). Catalysed by (3R)-3-hydroxyacyl-CoA dehydrogenase / 3a,7a,12a-trihydroxy-5b-cholest-24-enoyl-CoA hydratase / enoyl-CoA hydratase 2: HSD17B4.
7. (24R,25R)-3alpha,7alpha,24-Trihydroxy-5beta-cholestanoyl-CoA <=> 3alpha,7alpha-Dihydroxy-5beta-24-oxocholestanoyl-CoA. (24R,25R)-3alpha,7alpha,24-Trihydroxy-5beta-cholestanoyl-CoA + NAD+ <=> 3alpha,7alpha-Dihydroxy-5beta-24-oxocholestanoyl-CoA + NADH + H+ (R04810, EC 1.1.1.-). Catalysed by (3R)-3-hydroxyacyl-CoA dehydrogenase / 3a,7a,12a-trihydroxy-5b-cholest-24-enoyl-CoA hydratase / enoyl-CoA hydratase 2: HSD17B4.
8. 3alpha,7alpha-Dihydroxy-5beta-24-oxocholestanoyl-CoA <=> Chenodeoxycholoyl-CoA. Propanoyl-CoA + Chenodeoxycholoyl-CoA <=> CoA + 3alpha,7alpha-Dihydroxy-5beta-24-oxocholestanoyl-CoA (R04811, EC 2.3.1.176). Catalysed by sterol carrier protein 2: SCP2.

[C19-Steroid hormone biosynthesis (androgen backdoor pathway), pregnenolone => androsterone => dihydrotestosterone (module M00977, complete in this genome)]
1. Pregnenolone <=> 17alpha-Hydroxypregnenolone. Pregnenolone + [Reduced NADPH---hemoprotein reductase] + Oxygen <=> 17alpha-Hydroxypregnenolone + [Oxidized NADPH---hemoprotein reductase] + H2O (R03783, EC 1.14.14.19). Catalysed by steroid 17alpha-monooxygenase / 17alpha-hydroxyprogesterone deacetylase: 107290855.
2. 17alpha-Hydroxypregnenolone <=> 17alpha-Hydroxyprogesterone. 17alpha-Hydroxypregnenolone + NAD+ <=> 17alpha-Hydroxyprogesterone + NADH + H+ (R03327, EC 1.1.1.145, 5.3.3.1). Catalysed by 3beta-hydroxy-Delta5-steroid dehydrogenase / steroid Delta-isomerase: 107285816.
3. 17alpha-Hydroxyprogesterone <=> 5alpha-Pregnan-17alpha-ol-3,20-dione. 5alpha-Pregnan-17alpha-ol-3,20-dione + NADP+ <=> 17alpha-Hydroxyprogesterone + NADPH + H+ (R13215, EC 1.3.1.22). Catalysed by 3-oxo-5-alpha-steroid 4-dehydrogenase 1: SRD5A1 (107289989).
4. 5alpha-Pregnan-17alpha-ol-3,20-dione <=> 5alpha-Pregnane-3alpha,17alpha-diol-20-one. 5alpha-Pregnan-17alpha-ol-3,20-dione + NADH + H+ <=> 5alpha-Pregnane-3alpha,17alpha-diol-20-one + NAD+ (R13216, EC 1.1.1.239). Catalysed by 17beta-estradiol 17-dehydrogenase / all-trans-retinol dehydrogenase (NAD+) / 3alpha(17beta)-hydroxysteroid dehydrogenase (NAD+): 107293735.
5. 5alpha-Pregnane-3alpha,17alpha-diol-20-one <=> Androsterone. 5alpha-Pregnane-3alpha,17alpha-diol-20-one + [Reduced NADPH---hemoprotein reductase] + Oxygen <=> Androsterone + Acetate + [Oxidized NADPH---hemoprotein reductase] + H2O (R13218, EC 1.14.14.32). Catalysed by steroid 17alpha-monooxygenase / 17alpha-hydroxyprogesterone deacetylase: 107290855.
6. Androsterone <=> Androstan-3alpha,17beta-diol. Androstan-3alpha,17beta-diol + NAD+ <=> Androsterone + NADH + H+ (R13039, EC 1.1.1.-). Catalysed by hydroxysteroid 17beta dehydrogenase 11: 107290434. Alternatively: Androsterone + NADPH + H+ <=> Androstan-3alpha,17beta-diol + NADP+ (R13219, EC 1.1.1.64). Catalysed by testosterone 17beta-dehydrogenase (NADP+): HSD17B3 (107299705).
7. Androstan-3alpha,17beta-diol <=> Dihydrotestosterone. Androstan-3alpha,17beta-diol + NAD+ <=> Dihydrotestosterone + NADH + H+ (R04330, EC 1.1.1.239, 1.1.1.-). Catalysed by 17beta-estradiol 17-dehydrogenase / all-trans-retinol dehydrogenase (NAD+) / 3alpha(17beta)-hydroxysteroid dehydrogenase (NAD+): 107293735; 11-cis-retinol dehydrogenase / 3alpha-hydroxysteroid dehydrogenase: RDH5 (107294926); retinol dehydrogenase / 3alpha-hydroxysteroid dehydrogenase: DHRS9 (107292783).

[Ubiquinone biosynthesis, eukaryotes, 4-hydroxybenzoate + polyprenyl-PP => ubiquinone (module M00128, complete in this genome)]
1. 4-Hydroxybenzoate + all-trans-Polyprenyl diphosphate <=> 4-Hydroxy-3-polyprenylbenzoate. all-trans-Polyprenyl diphosphate + 4-Hydroxybenzoate <=> 4-Hydroxy-3-polyprenylbenzoate + Diphosphate (R05000, EC 2.5.1.39). Catalysed by 4-hydroxybenzoate polyprenyltransferase: COQ2 (107303158).
2. 4-Hydroxy-3-polyprenylbenzoate <=> 3,4-Dihydroxy-5-polyprenylbenzoate. 4-Hydroxy-3-polyprenylbenzoate + 2 Reduced [2Fe-2S] ferredoxin + Oxygen + 2 H+ <=> 3,4-Dihydroxy-5-polyprenylbenzoate + 2 Oxidized [2Fe-2S] ferredoxin + H2O (R08770, EC 1.14.15.45). Catalysed by 4-hydroxy-3-polyprenylbenzoate 5-hydroxylase / 2-methoxy-6-polyprenylphenol 4-hydroxylase: COQ6 (107290489).
3. 3,4-Dihydroxy-5-polyprenylbenzoate <=> 3-Methoxy-4-hydroxy-5-polyprenylbenzoate. 3,4-Dihydroxy-5-polyprenylbenzoate + S-Adenosyl-L-methionine <=> 3-Methoxy-4-hydroxy-5-polyprenylbenzoate + S-Adenosyl-L-homocysteine (R08771, EC 2.1.1.114). Catalysed by polyprenyldihydroxybenzoate methyltransferase / 3-demethylubiquinol 3-O-methyltransferase: 107291197.
4. 3-Methoxy-4-hydroxy-5-polyprenylbenzoate <=> 2-Polyprenyl-6-methoxyphenol. 3-Methoxy-4-hydroxy-5-polyprenylbenzoate <=> 2-Polyprenyl-6-methoxyphenol + CO2 (R08772, EC 4.1.1.130). Catalysed by 4-hydroxy-3-methoxy-5-polyprenylbenzoate decarboxylase: COQ4 (107302936).
5. 2-Polyprenyl-6-methoxyphenol <=> 2-Methoxy-6-all-trans-polyprenyl-1,4-benzoquinol. 2-Polyprenyl-6-methoxyphenol + 2 Reduced [2Fe-2S] ferredoxin + Oxygen + 2 H+ <=> 2-Methoxy-6-all-trans-polyprenyl-1,4-benzoquinol + 2 Oxidized [2Fe-2S] ferredoxin + H2O (R13426, EC 1.14.15.46). Catalysed by 4-hydroxy-3-polyprenylbenzoate 5-hydroxylase / 2-methoxy-6-polyprenylphenol 4-hydroxylase: COQ6.
6. 2-Methoxy-6-all-trans-polyprenyl-1,4-benzoquinol <=> 5-Methoxy-2-methyl-3-(all-trans-polyprenyl)benzene-1,4-diol. S-Adenosyl-L-methionine + 2-Methoxy-6-all-trans-polyprenyl-1,4-benzoquinol <=> S-Adenosyl-L-homocysteine + 5-Methoxy-2-methyl-3-(all-trans-polyprenyl)benzene-1,4-diol (R09737, EC 2.1.1.201). Catalysed by 2-methoxy-6-polyprenyl-1,4-benzoquinol methylase: COQ5 (107293455).
7. 5-Methoxy-2-methyl-3-(all-trans-polyprenyl)benzene-1,4-diol => 2-Polyprenyl-3-methyl-6-methoxy-1,4-benzoquinone. Reaction R13456. No gene is listed for this step.
8. 2-Polyprenyl-3-methyl-6-methoxy-1,4-benzoquinone <=> 2-Polyprenyl-3-methyl-5-hydroxy-6-methoxy-1,4-benzoquinone. 2-Polyprenyl-3-methyl-6-methoxy-1,4-benzoquinone + NADH + Oxygen <=> 2-Polyprenyl-3-methyl-5-hydroxy-6-methoxy-1,4-benzoquinone + NAD+ + H2O (R13408, EC 1.14.13.253). Catalysed by 3-demethoxyubiquinone 3-hydroxylase (NADH): COQ7 (107297133).
9. 2-Polyprenyl-3-methyl-5-hydroxy-6-methoxy-1,4-benzoquinone <=> Ubiquinone. 2-Polyprenyl-3-methyl-5-hydroxy-6-methoxy-1,4-benzoquinone + S-Adenosyl-L-methionine <=> Ubiquinone + S-Adenosyl-L-homocysteine (R08781, EC 2.1.1.64). Catalysed by polyprenyldihydroxybenzoate methyltransferase / 3-demethylubiquinol 3-O-methyltransferase: 107291197.

[Ascorbate biosynthesis, animals, glucose-1P => ascorbate (module M00129, complete in this genome)]
1. D-Glucose 1-phosphate <=> UDP-glucose. UTP + D-Glucose 1-phosphate <=> Diphosphate + UDP-glucose (R00289, EC 2.7.7.9). Catalysed by UTP--glucose-1-phosphate uridylyltransferase: UGP2 (107284295).
2. UDP-glucose <=> UDP-glucuronate. Reaction R00286 (UGDH), as in step 1 of module M00014.
3. UDP-glucuronate <=> beta-D-Glucuronoside. Reaction R01383 (107286748, UGT1A1), as in step 2 of module M00014.
4. beta-D-Glucuronoside <=> D-Glucuronate. Reaction R01478 (GUSB, KL), as in step 3 of module M00014.
5. D-Glucuronate <=> L-Gulonate. Reaction R01481 (AKR1A1), as in step 4 of module M00014.
6. L-Gulonate <=> L-Gulono-1,4-lactone. L-Gulono-1,4-lactone + H2O <=> L-Gulonate (R02933, EC 3.1.1.17). Catalysed by gluconolactonase: RGN (107284253).
7. L-Gulono-1,4-lactone => Ascorbate. L-Gulono-1,4-lactone + Oxygen <=> L-xylo-Hexulonolactone + Hydrogen peroxide (R03184, EC 1.1.3.8). Catalysed by L-gulonolactone oxidase: 107295744. Then: Ascorbate <=> L-xylo-Hexulonolactone (R00647). Non-enzymatic. Alternatively: L-Gulono-1,4-lactone + Oxygen <=> Ascorbate + Hydrogen peroxide (R10053, EC 1.1.3.8). Catalysed by L-gulonolactone oxidase: 107295744.

[C5 isoprenoid biosynthesis, mevalonate pathway (module M00095, complete in this genome)]
1. Acetyl-CoA <=> Acetoacetyl-CoA. Reaction R00238 (ACAT1, 107300358, ACAA2, HADHB, ACAA1), as in step 28 of module M00087.
2. Acetoacetyl-CoA + Acetyl-CoA <=> (S)-3-Hydroxy-3-methylglutaryl-CoA. (S)-3-Hydroxy-3-methylglutaryl-CoA + CoA <=> Acetyl-CoA + H2O + Acetoacetyl-CoA (R01978, EC 2.3.3.10). Catalysed by hydroxymethylglutaryl-CoA synthase: HMGCS1 (107288496), HMGCS2 (107290824).
3. (S)-3-Hydroxy-3-methylglutaryl-CoA <=> (R)-Mevalonate. (R)-Mevalonate + CoA + 2 NADP+ <=> (S)-3-Hydroxy-3-methylglutaryl-CoA + 2 NADPH + 2 H+ (R02082, EC 1.1.1.34). Catalysed by hydroxymethylglutaryl-CoA reductase (NADPH): HMGCR (107291177).
4. (R)-Mevalonate <=> (R)-5-Phosphomevalonate. ATP + (R)-Mevalonate <=> ADP + (R)-5-Phosphomevalonate (R02245, EC 2.7.1.36). Catalysed by mevalonate kinase: MVK (107287299).
5. (R)-5-Phosphomevalonate <=> (R)-5-Diphosphomevalonate. ATP + (R)-5-Phosphomevalonate <=> ADP + (R)-5-Diphosphomevalonate (R03245, EC 2.7.4.2). Catalysed by phosphomevalonate kinase: PMVK (107296689), 107302131.
6. (R)-5-Diphosphomevalonate <=> Isopentenyl diphosphate. ATP + (R)-5-Diphosphomevalonate <=> ADP + Orthophosphate + Isopentenyl diphosphate + CO2 (R01121, EC 4.1.1.33). Catalysed by diphosphomevalonate decarboxylase: MVD (107283477).
7. Isopentenyl diphosphate <=> Dimethylallyl diphosphate (R01123, EC 5.3.3.2). Catalysed by isopentenyl-diphosphate Delta-isomerase: 107283565.

[Steroid hormone biosynthesis, cholesterol => pregnenolone => progesterone (module M00107, complete in this genome)]
1. Cholesterol <=> 20alpha-Hydroxycholesterol. Cholesterol + Oxygen + 2 H+ + 2 Reduced adrenal ferredoxin <=> 20alpha-Hydroxycholesterol + H2O + 2 Oxidized adrenal ferredoxin (R01454, EC 1.14.15.6). Catalysed by cholesterol monooxygenase (side-chain-cleaving): 107291917.
2. 20alpha-Hydroxycholesterol <=> 20alpha,22beta-Dihydroxycholesterol. 20alpha-Hydroxycholesterol + Oxygen + 2 Reduced adrenal ferredoxin + 2 H+ <=> 20alpha,22beta-Dihydroxycholesterol + H2O + 2 Oxidized adrenal ferredoxin (R04854, EC 1.14.15.6). Catalysed by cholesterol monooxygenase (side-chain-cleaving): 107291917.
3. From the substrate of step 1: Cholesterol <=> 22(R)-Hydroxycholesterol. Cholesterol + Oxygen + 2 Reduced adrenal ferredoxin + 2 H+ <=> 22(R)-Hydroxycholesterol + H2O + 2 Oxidized adrenal ferredoxin (R02723, EC 1.14.15.6). Catalysed by cholesterol monooxygenase (side-chain-cleaving): 107291917.
4. 22(R)-Hydroxycholesterol <=> 20alpha,22beta-Dihydroxycholesterol. 22(R)-Hydroxycholesterol + Oxygen + 2 Reduced adrenal ferredoxin + 2 H+ <=> 20alpha,22beta-Dihydroxycholesterol + H2O + 2 Oxidized adrenal ferredoxin (R04855, EC 1.14.15.6). Catalysed by cholesterol monooxygenase (side-chain-cleaving): 107291917.
5. 20alpha,22beta-Dihydroxycholesterol <=> Pregnenolone. 20alpha,22beta-Dihydroxycholesterol + Oxygen + 2 Reduced adrenal ferredoxin + 2 H+ <=> 4-Methylpentanal + Pregnenolone + 2 H2O + 2 Oxidized adrenal ferredoxin (R03933, EC 1.14.15.6). Catalysed by cholesterol monooxygenase (side-chain-cleaving): 107291917.
6. Pregnenolone <=> Progesterone. Pregnenolone + NAD+ <=> Progesterone + NADH + H+ (R02216, EC 1.1.1.145, 5.3.3.1). Catalysed by 3beta-hydroxy-Delta5-steroid dehydrogenase / steroid Delta-isomerase: 107285816.

[C19/C18-Steroid hormone biosynthesis, pregnenolone => androstenedione => estrone (module M00110, complete in this genome)]
1. Pregnenolone <=> 17alpha-Hydroxypregnenolone. Reaction R03783 (107290855), as in step 1 of module M00977.
2. 17alpha-Hydroxypregnenolone <=> Dehydroepiandrosterone. 17alpha-Hydroxypregnenolone + [Reduced NADPH---hemoprotein reductase] + Oxygen <=> Dehydroepiandrosterone + Acetate + [Oxidized NADPH---hemoprotein reductase] + H2O (R08517, EC 1.14.14.32). Catalysed by steroid 17alpha-monooxygenase / 17alpha-hydroxyprogesterone deacetylase: 107290855.
3. Dehydroepiandrosterone <=> Androstenedione. Dehydroepiandrosterone + NAD+ <=> Androstenedione + NADH + H+ (R01837, EC 1.1.1.145, 5.3.3.1). Catalysed by 3beta-hydroxy-Delta5-steroid dehydrogenase / steroid Delta-isomerase: 107285816.
4. Androstenedione <=> 19-Hydroxyandrost-4-ene-3,17-dione. Androstenedione + [Reduced NADPH---hemoprotein reductase] + Oxygen <=> 19-Hydroxyandrost-4-ene-3,17-dione + [Oxidized NADPH---hemoprotein reductase] + H2O (R01840, EC 1.14.14.14). Catalysed by aromatase: 107300116.
5. 19-Hydroxyandrost-4-ene-3,17-dione <=> 19-Oxoandrost-4-ene-3,17-dione. 19-Hydroxyandrost-4-ene-3,17-dione + [Reduced NADPH---hemoprotein reductase] + Oxygen <=> 19-Oxoandrost-4-ene-3,17-dione + [Oxidized NADPH---hemoprotein reductase] + 2 H2O (R04759, EC 1.14.14.14). Catalysed by aromatase: 107300116.
6. 19-Oxoandrost-4-ene-3,17-dione <=> Estrone. 19-Oxoandrost-4-ene-3,17-dione + Oxygen + [Reduced NADPH---hemoprotein reductase] <=> Estrone + Formate + [Oxidized NADPH---hemoprotein reductase] + H2O (R02351, EC 1.14.14.14). Catalysed by aromatase: 107300116.

[Pyrimidine degradation, uracil => beta-alanine, thymine => 3-aminoisobutanoate (module M00046, complete in this genome)]
1. Uracil <=> 5,6-Dihydrouracil. 5,6-Dihydrouracil + NADP+ <=> Uracil + NADPH + H+ (R00978, EC 1.3.1.2). Catalysed by dihydropyrimidine dehydrogenase (NADP+): DPYD (107284500).
2. 5,6-Dihydrouracil <=> 3-Ureidopropionate. 5,6-Dihydrouracil + H2O <=> 3-Ureidopropionate (R02269, EC 3.5.2.2). Catalysed by dihydropyrimidinase: DPYS (107292732).
3. 3-Ureidopropionate <=> beta-Alanine. 3-Ureidopropionate + H2O <=> beta-Alanine + CO2 + Ammonia (R00905, EC 3.5.1.6). Catalysed by beta-ureidopropionase: UPB1 (107289813).
4. New starting compound: Thymine <=> (R)-5,6-Dihydrothymine. (R)-5,6-Dihydrothymine + NADP+ <=> Thymine + NADPH + H+ (R01415, EC 1.3.1.2). Catalysed by dihydropyrimidine dehydrogenase (NADP+): DPYD.
5. (R)-5,6-Dihydrothymine <=> (R)-3-Ureidoisobutyrate. (R)-5,6-Dihydrothymine + H2O <=> (R)-3-Ureidoisobutyrate (R03055, EC 3.5.2.2). Catalysed by dihydropyrimidinase: DPYS.
6. (R)-3-Ureidoisobutyrate <=> (R)-3-Amino-2-methylpropanoate. (R)-3-Ureidoisobutyrate + H2O <=> (R)-3-Amino-2-methylpropanoate + CO2 + Ammonia (R04666, EC 3.5.1.6). Catalysed by beta-ureidopropionase: UPB1.

[Tryptophan metabolism, tryptophan => kynurenine => 2-aminomuconate (module M00038, complete in this genome)]
1. L-Tryptophan <=> L-Formylkynurenine. L-Tryptophan + Oxygen <=> L-Formylkynurenine (R00678, EC 1.13.11.11, 1.13.11.52). Catalysed by tryptophan 2,3-dioxygenase: TDO2 (107287988); indoleamine 2,3-dioxygenase: IDO2 (107289243).
2. L-Formylkynurenine <=> L-Kynurenine. Reaction R01959. No gene is listed for this step.
3. L-Kynurenine <=> 3-Hydroxy-L-kynurenine. L-Kynurenine + Oxygen + NADPH + H+ <=> 3-Hydroxy-L-kynurenine + NADP+ + H2O (R01960, EC 1.14.13.9). Catalysed by kynurenine 3-monooxygenase: KMO (107284296).
4. 3-Hydroxy-L-kynurenine <=> 3-Hydroxyanthranilate. 3-Hydroxy-L-kynurenine + H2O <=> 3-Hydroxyanthranilate + L-Alanine (R02668, EC 3.7.1.3). Catalysed by kynureninase: KYNU (107289994).
5. 3-Hydroxyanthranilate <=> 2-Amino-3-carboxymuconate semialdehyde. 3-Hydroxyanthranilate + Oxygen <=> 2-Amino-3-carboxymuconate semialdehyde (R02665, EC 1.13.11.6). Catalysed by 3-hydroxyanthranilate 3,4-dioxygenase: HAAO (107284968).
6. 2-Amino-3-carboxymuconate semialdehyde <=> 2-Aminomuconate semialdehyde. 2-Amino-3-carboxymuconate semialdehyde <=> 2-Aminomuconate semialdehyde + CO2 (R04323, EC 4.1.1.45). Catalysed by aminocarboxymuconate-semialdehyde decarboxylase: ACMSD (107284400).
7. 2-Aminomuconate semialdehyde <=> 2-Aminomuconate. 2-Aminomuconate semialdehyde + NAD+ + H2O <=> 2-Aminomuconate + H+ + NADH (R03889, EC 1.2.1.32). Catalysed by aminomuconate-semialdehyde dehydrogenase: ALDH8A1 (107285654).
